One subsystem of Lreu_draft_3_refined_part01 (Lactobacillus_reuteri_MM41A_GEM), a genome-scale metabolic model of Limosilactobacillus reuteri: 4 reactions and 3 genes.
The model file names no subsystems; reactions are grouped by the subsystem or pathway that their identifiers have in BiGG, VMH, KEGG or MetaCyc, so a group may be only a fragment of its pathway.

1. alcohol dehydrogenase (L-glyceraldehyde to glycerol, NADP), EC 1.1.1.372
   L-Glyceraldehyde + H+ + NADPH <-> Glycerol + NADP+  (cytosol)
   Genes: MBLCLPDI_02098

2. arabinose reductase, EC 1.1.1.2, 1.1.1.21
   L-Arabinose + H+ + NADPH <-> L-Arabinitol + NADP+  (cytosol)
   Genes: MBLCLPDI_02098

3. glucose-1-phosphate phosphodismutase
   2 D-Glucose 1-phosphate -> D-Glucose 1,6-bisphosphate + D-Glucose  (cytosol)
   Genes: MBLCLPDI_00060

4. B phosphoglucomutase, EC 5.4.2.6
   Beta D glucose 6 phosphate <-> Beta D Glucose 1 phosphate  (cytosol)
   Genes: MBLCLPDI_00060 or lp_0066_missing

Genes: MBLCLPDI_02098, MBLCLPDI_00060, lp_0066_missing

Subsystem: Carbohydrates and related molecules